One subsystem of nies144 (asaldivar93/haematococcus_lacustris), a genome-scale metabolic model of an organism or community that the file does not name: 3 reactions and 1 gene.

- 2 Ferricytochrome c + Nicotinamide adenine dinucleotide - reduced <=> 2 Ferrocytochrome c + H+ + Nicotinamide adenine dinucleotide in the chloroplast. ferrocytochrome c recycle, chloroplast, no gene assigned.
- 2 Ferricytochrome b5 + Nicotinamide adenine dinucleotide - reduced <=> 2 Ferrocytochrome b5 + H+ + Nicotinamide adenine dinucleotide in the cytoplasm. ferrocytochrome b5 recycle, cytosol, no gene assigned.
- Electron transfer flavoprotein oxidized + Flavin adenine dinucleotide reduced => Electron transfer flavoprotein reduced + Flavin adenine dinucleotide oxidized in the mitochondrion. electron transfer flavoprotein, encoded by GFH11005.1.

Subsystem: G_Cofactor recycling